Propanoate metabolism in Escherichia coli DEC3A
Subsystem of AGORA2 Escherichia coli DEC3A, a genome-scale metabolic model of Escherichia coli DEC3A, version 2.01. It holds 18 reactions and 32 genes.

1. 2-Hydroxybutyrate:NAD+ Oxidoreductase (2HBO), EC 1.1.1.27
   2-Hydroxybutyrate + NAD+ ⇌ 2-Oxobutanoate + H+ + NADH  (cytosol)
   Genes: BD49_RS04415

2. 2-Oxobutanoate formate lyase (OBTFL), EC 2.3.1.54
   2-Oxobutanoate + CoA → Formate + Propanoyl-CoA  (cytosol)
   Genes: (BD49_RS07110 or BD49_RS02995) or BD49_RS07110

3. 2-Methylcitrate Synthase (MCITS), EC 2.3.3.5
   H2O + Oxaloacetate + Propanoyl-CoA → 2-methylcitrate(3-) + CoA + H+  (cytosol)
   Genes: (WP_001285914.1 or BD49_RS23385) or BD49_RS02865

4. 2-methylcitrate dehydratase (MCITD), EC 4.2.1.79
   2-methylcitrate(3-) → (Z)-but-2-ene-1,2,3-tricarboxylate + H2O  (cytosol)
   Genes: BD49_RS23380 or WP_001275870.1

5. 2-methylisocitrate dehydratase (MICITD), EC 4.2.1.99
   (Z)-but-2-ene-1,2,3-tricarboxylate + H2O → (2S,3R)-3-hydroxybutane-1,2,3-tricarboxylate  (cytosol)

6. methylisocitrate lyase (MCITL2), EC 4.1.3.30
   (2S,3R)-3-hydroxybutane-1,2,3-tricarboxylate ⇌ Pyruvate + Succinate  (cytosol)
   Genes: WP_000052201.1 or BD49_RS23390

7. Malonyl CoA pyruvate carboxytransferase (MALCOAPYRCT)
   Malonyl-CoA + Pyruvate ⇌ Acetyl-CoA + Oxaloacetate  (cytosol)
   Genes: BD49_RS01660

8. S 2 Methyl 3 oxopropanoyl CoA pyruvate carboxyltransferase (PYRCT)
   (S)-methylmalonyl-CoA(5-) + Pyruvate ⇌ Oxaloacetate + Propanoyl-CoA  (cytosol)
   Genes: BD49_RS01660

9. Propanoyl-CoA:acetyl-CoA C-acyltransferase (PPCOACAT)
   choloyl-CoA(4-) + Propanoyl-CoA ⇌ 3alpha,7alpha,12alpha-trihydroxy-24-oxo-5beta-cholestan-26-oyl-CoA(4-) + CoA  (cytosol)
   Genes: BD49_RS23340 or WP_001301800.1

10. Phosphate acetyltransferase (PTA2), EC 2.3.1.8
   phosphate + Propanoyl-CoA → CoA + Propanoyl phosphate  (cytosol)
   Genes: WP_000582946.1 or BD49_RS10830 or WP_000086716.1

11. Propionate kinase (PPAKr), EC 2.7.2.1
   ADP + Propanoyl phosphate ⇌ ATP + Propionate  (cytosol)
   Genes: (BD49_RS07105 or WP_000095707.1 or BD49_RS10835) or (BD49_RS07105 or WP_001301837.1) or (BD49_RS07105 or WP_001301837.1)

12. Acetate Coenzyme A Ligase (ADP-Forming) (ACCOAL), EC 6.2.1.13
   ATP + CoA + Propionate → ADP + phosphate + Propanoyl-CoA  (cytosol)
   Genes: (BD49_RS23375 or WP_000010271.1) and (WP_000078217.1 or BD49_RS02550)

13. Acetyl Coenzyme A Synthase (Propionate) (ACS2), EC 6.2.1.17
   ATP + CoA + Propionate → AMP + Propanoyl-CoA + Diphosphate  (cytosol)
   Genes: WP_000010271.1 or BD49_RS23375

14. 3-Hydroxypropionate Dehydrogenase (3HPPD), EC 1.1.1.59
   3-hydroxypropionate + NAD+ ⇌ H+ + 3-oxopropanoate + NADH  (cytosol)
   Genes: BD49_RS22120

15. 3-Oxopropanoate:NADP+ oxidoreductase (decarboxylating, CoA-acetylating) (MMSAD5)
   CoA + 3-oxopropanoate + NADP+ ⇌ H+ + Malonyl-CoA + NADPH  (cytosol)
   Genes: WP_000799956.1 or BD49_RS05445

16. Acetoacetyl Coenzyme A:Acetate Coa-Transferase (AACOAT), EC 6.2.1.16
   Acetoacetate + ATP + CoA → Acetoacetyl-CoA + AMP + Diphosphate  (cytosol)
   Genes: (WP_032102015.1 or BD49_RS14130) and unknown gene

17. ATP:branched-chain-fatty-acid 1-phosphotransferase (BFAPT)
   ATP + H+ + Isobutyrate, 2-Methylpropanoate ⇌ 2-Methylpropanoyl phosphate + ADP  (cytosol)
   Genes: WP_001290322.1

18. Methylmalonyl-CoA mutase (MMM2r), EC 5.4.99.2
   Succinyl-CoA ⇌ (R)-methylmalonyl-CoA(5-)  (cytosol)
   Genes: BD49_RS08085 or WP_000064252.1